Generated by homology with MetaCyc database (JunGeng/Microbiota-D3): glycolysis I (from glucose 6-phosphate)
Organism: Anaerobutyricum hallii DSM 3353
9 reactions and 12 genes.

- 2-phospho-D-glycerate <=> 3-phospho-D-glycerate in the system. 2,3-bisphosphoglycerate-independent phosphoglycerate mutase;2,3-bisphosphoglycerate-dependent phosphoglycerate mutase;cofactor-independent phosphoglycerate mutase (EC 5.4.2.12), encoded by gpmI [WP_005350611.1].
- ATP + 3-phospho-D-glycerate <=> ADP + 3-phospho-D-glyceroyl-phosphate in the system. phosphoglycerate kinase;3-phosphoglycerate kinase (EC 2.7.2.3), encoded by KDJ91_RS00215 [WP_005344499.1] or KDJ91_RS04690 [WP_005350607.1].
- D-glyceraldehyde 3-phosphate + NAD+ + phosphate <=> 3-phospho-D-glyceroyl-phosphate + NADH + H+ in the system. glyceraldehyde-3-phosphate dehydrogenase;NAD-dependent glyceraldehyde-3-phosphate dehydrogenase;NAD+-dependent glyceraldehyde-3-phosphate dehydrogenase;glyceraldehyde 3-phosphate dehydrogenase (EC 1.2.1.12), encoded by gap [WP_005350605.1].
- 2-phospho-D-glycerate <=> phosphoenolpyruvate + H2O in the system. enolase;phosphoglycerate enolase;phosphopyruvate hydratase (EC 4.2.1.11), encoded by eno [WP_005346694.1] or eno [WP_022170078.1].
- ADP + phosphoenolpyruvate + H+ => ATP + pyruvate in the system. pyruvate kinase (EC 2.7.1.40), encoded by pyk [WP_005350754.1] or KDJ91_RS04020 [WP_005351249.1].
- D-glucose-6-phosphate <=> beta-D-fructofuranose 6-phosphate in the system. phosphohexose isomerase;phosphoglucose isomerase;glucose-6-phosphate isomerase;Glucose-6-phosphate isomerase;glucose 6-phosphate isomerase (EC 5.3.1.9), encoded by KDJ91_RS10365 [WP_005347661.1].
- ATP + beta-D-fructofuranose 6-phosphate => ADP + beta-D-fructose 1,6-bisphosphate + H+ in the system. 6-phosphofructokinase;6-phosphofructose kinase (EC 2.7.1.11), encoded by KDJ91_RS00530 [WP_005345125.1] or pfkA [WP_005348921.1].
- beta-D-fructose 1,6-bisphosphate <=> glycerone phosphate + D-glyceraldehyde 3-phosphate in the system. fructose-bisphosphate aldolase;fructose-1,6-bisphosphate aldolase;D-fructose-1,6-bisphosphate D-glyceraldehyde-3-phosphate-lyase (glycerone-phosphate-forming);fructose bisphosphate aldolase;D-fructose 1,6-bisphosphate aldolase (EC 4.1.2.13), encoded by fba [WP_005348292.1].
- D-glyceraldehyde 3-phosphate <=> glycerone phosphate in the system. triose phosphate isomerase;D-glyceraldehyde-3-phosphate aldose-ketose-isomerase;triosephosphate isomerase;triose-phosphate isomerase (EC 5.3.1.1), encoded by KDJ91_RS00215 [WP_005344499.1] or tpiA [WP_005350609.1].

Genes: gap, fba, KDJ91_RS00530, pfkA, gpmI, eno, KDJ91_RS00215, tpiA, KDJ91_RS04690, KDJ91_RS10365, pyk, KDJ91_RS04020